One subsystem of Path2Models BMID000000141400, a genome-scale metabolic model of Lawsonia intracellularis (strain PHE/MN1-00): 13 reactions and 9 genes.
The model assigns no subsystems; reactions are grouped by the KEGG pathway of their KEGG reaction, so a group may be only a fragment of its pathway. Arrows are two-way because the pipeline did not curate directions.

1. (S)-malate hydro-lyase (fumarate-forming), EC 4.2.1.2
   H2O + fumarate(2-) <=> (S)-malate  (intracellular)
   Genes: LI0293 or LI0294 or MetaCyc_GH6E_303_MONOMER or MetaCyc_GH6E_304_MONOMER

2. (S)-malate:NAD+ oxidoreductase, EC 1.1.1.299, 1.1.1.37, 1.1.1.38
   H(+) + NADH(2-) + oxaloacetate <=> NAD(+) + (S)-malate  (intracellular)

3. enzyme N6-(dihydrolipoyl)lysine:NAD+ oxidoreductase, EC 1.8.1.4
   H(+) + NADH(2-) + Enzyme N6-(lipoyl)lysine <=> dihydrolipoylprotein + NAD(+)  (intracellular)
   Genes: LI0790 or LI0791 or LI0792

4. succinyl-CoA:enzyme N6-(dihydrolipoyl)lysine S-succinyltransferase, EC 2.3.1.61
   dihydrolipoylprotein + succinyl-CoA(5-) <=> CoA + [Dihydrolipoyllysine-residue succinyltransferase] S-succinyldihydrolipoyllysine  (intracellular)
   Genes: LI0790 or LI0791 or LI0792

5. R03316, EC 1.2.4.2
   [Dihydrolipoyllysine-residue succinyltransferase] S-succinyldihydrolipoyllysine + Thiamine diphosphate <=> 3-Carboxy-1-hydroxypropyl-ThPP + Enzyme N6-(lipoyl)lysine  (intracellular)
   Genes: LI0790 or LI0791 or LI0792

6. R00621, EC 1.2.4.2
   2 H(+) + 2-oxoglutarate + Thiamine diphosphate <=> CO(2) + 3-Carboxy-1-hydroxypropyl-ThPP  (intracellular)
   Genes: LI0790 or LI0791 or LI0792

7. 2-oxoglutarate:ferredoxin oxidoreductase (decarboxylating), EC 1.2.7.3
   2 H(+) + CO(2) + 2 reduced ferredoxin + succinyl-CoA(5-) <=> CoA + 2 oxidized ferredoxin + 2-oxoglutarate  (intracellular)
   Genes: LI0790 or LI0791 or LI0792

8. oxalosuccinate carboxy-lyase (2-oxoglutarate-forming), EC 1.1.1.41, 1.1.1.42, 4.1.1.-
   H(+) + oxalatosuccinate(3-) <=> CO(2) + 2-oxoglutarate  (intracellular)

9. pyruvate:thiamin diphosphate acetaldehydetransferase (decarboxylating), EC 1.2.4.1, 2.2.1.6, 4.1.1.1
   H(+) + H(+) + pyruvate + Thiamine diphosphate <=> CO(2) + 2-Hydroxyethyl-ThPP  (intracellular)
   Genes: LI0106

10. pyruvate:ferredoxin 2-oxidoreductase (CoA-acetylating), EC 1.2.7.-, 1.2.7.1
   H(+) + CO(2) + reduced ferredoxin + acetyl-CoA(4-) <=> CoA + oxidized ferredoxin + pyruvate  (intracellular)
   Genes: LI0278

11. ATP:oxaloacetate carboxy-lyase (transphosphorylating;phosphoenolpyruvate-forming), EC 4.1.1.49
   CO(2) + ADP + phosphoenolpyruvate <=> ATP + oxaloacetate  (intracellular)

12. acetyl-CoA:oxaloacetate C-acetyltransferase (thioester-hydrolysing), EC 2.3.3.1, 2.3.3.3, 4.1.3.7
   H2O + acetyl-CoA(4-) + oxaloacetate <=> H(+) + CoA + citrate  (intracellular)

13. citrate hydro-lyase (cis-aconitate-forming), EC 4.2.1.3, 4.2.1.4
   H2O + cis-aconitate(3-) <=> citrate  (intracellular)

Subsystem: Citrate cycle (TCA cycle)